One subsystem of Gut microbiome atlas model msp_0305, a genome-scale metabolic model of Roseburia sp. CAG:303 (metagenomic species pangenome msp_0305): 11 reactions.
The model file names no subsystems; reactions are grouped by the subsystem or pathway that their identifiers have in BiGG, VMH, KEGG or MetaCyc, so a group may be only a fragment of its pathway.

reaction | equation | compartment | EC | gene rule | PMID
Propinol adenylate:CoA ligase (AMP-forming) | CoA + Propionyladenylate => AMP + Propionyl-CoA | cytosol | 6.2.1.1, 6.2.1.17 | - | -
acetyl-CoA:phosphate acetyltransferase | Phosphate + H+ + Propionyl-CoA <=> CoA + Propionyl phosphate | cytosol | 2.3.1.8 | - | -
ATP:acetate phosphotransferase | ADP + Propionyl phosphate => ATP + H+ + Propionate | cytosol | 2.7.2.1, 2.7.2.15 | - | -
2-oxobutanoate:ferredoxin 2-oxidoreductase (CoA-propanoylating) | CoA + 2-Oxobutyrate + 2 Oxidizedferredoxin <=> CO2 + 2 H+ + Propionyl-CoA + 2 Reducedferredoxin | cytosol | 1.2.7.1, 1.2.7.2 | - | -
2-Hydroxybutyrate:NAD+ oxidoreductase | NADH + H+ + 2-Oxobutyrate => NAD + 2-Hydroxybutyrate | cytosol | 1.1.1.27 | - | -
Glycerone-phosphate phospho-lyase | Glycerone-phosphate => Phosphate + H+ + 2-Oxopropanal | cytosol | 4.2.3.3 | - | -
Propanoate:CoA ligase (AMP-forming) | PPi + Propionyladenylate => ATP + H+ + Propionate | cytosol | 6.2.1.1, 6.2.1.17 | - | -
Propane-1,2-diol:NAD+ oxidoreductase | NADH + H+ + L-Lactaldehyde => NAD + 1,2-Propanediol | cytosol | 1.1.1.77 | - | -
Propane-1,2-diol hydro-lyase | 1,2-Propanediol => H2O + Propanal | cytosol | 4.2.1.28 | - | -
Propane-1,3-diol:NAD+ 1-oxidoreductase | NADH + H+ + Propanal => NAD + Optal | cytosol | 1.1.1.202 | - | -
Acetyl-CoA:formate C-acetyltransferase | CoA + 2-Oxobutyrate => Formate + Propionyl-CoA | cytosol | 2.3.1.54 | - | -

Subsystem: Propanoate metabolism